DL (cumbof/muODE): L-arginine degradation VIII (arginine oxidase pathway)
Organism: an organism or community that the file does not name
3 reactions and 1 gene.

1. 4-Guanidinobutanoate amidinohydrolase, EC 3.5.3.7
   H2O + 4-Guanidinobutanoate => GABA + Urea  (cytosol)

2. 2-oxo-5-Guanidinopentanoate carboxy-lyase, EC 4.1.1.75
   H+ + 2-Oxo-5-guanidinopentanoate => CO2 + 4-Guanidinobutanal  (cytosol)
   Genes: CP102280_1_1210

3. Oxoarginine decarboxylase, EC 4.1.1.75
   H+ + 2-Oxoarginine => CO2 + 4-Guanidinobutanal  (cytosol)
   Genes: CP102280_1_1210